Cardiolipin Biosynthesis CL(14:0/14:0/16:0/20:0) (SMP0096214, PW097237)

Organism: Drosophila melanogaster
Category: Metabolic

Description:
Cardiolipin (CL) is an important component of the inner mitochondrial membrane where it constitutes about 20% of the total lipid composition. It is essential for the optimal function of numerous enzymes that are involved in mitochondrial energy metabolism (Wikipedia). Cardiolipin biosynthesis occurs mainly in the mitochondria, but there also exists an alternative synthesis route for CDP-diacylglycerol that takes place in the endoplasmic reticulum. This second route may supplement this pathway. All membrane-localized enzymes are coloured dark green in the image. First, dihydroxyacetone phosphate (or glycerone phosphate) from glycolysis is used by the cytosolic enzyme glycerol-3-phosphate dehydrogenase [NAD(+)] to synthesize sn-glycerol 3-phosphate. Second, the mitochondrial outer membrane enzyme glycerol-3-phosphate acyltransferase esterifies an acyl-group to the sn-1 position of sn-glycerol 3-phosphate to form 1-acyl-sn-glycerol 3-phosphate (lysophosphatidic acid or LPA). Third, the enzyme 1-acyl-sn-glycerol-3-phosphate acyltransferase converts LPA into phosphatidic acid (PA or 1,2-diacyl-sn-glycerol 3-phosphate) by esterifying an acyl-group to the sn-2 position of the glycerol backbone. PA is then transferred to the inner mitochondrial membrane to continue cardiolipin synthesis. Fourth, magnesium-dependent phosphatidate cytidylyltransferase catalyzes the conversion of PA into CDP-diacylglycerol. Fifth, CDP-diacylglycerol--glycerol-3-phosphate 3-phosphatidyltransferase synthesizes phosphatidylglycerophosphate (PGP). Sixth, phosphatidylglycerophosphatase and protein-tyrosine phosphatase dephosphorylates PGP to form phosphatidylglycerol (PG). Last, cardiolipin synthase catalyzes the synthesis of cardiolipin by transferring a phosphatidyl group from a second CDP-diacylglycerol to PG. It requires a divalent metal cation cofactor.

Steps:
1. NADH + Dihydroxyacetone phosphate + Hydrogen Ion => NAD + Glycerol 3-phosphate; enzyme: Glycerol-3-phosphate dehydrogenase [NAD(+)], cytoplasmic (Gpdh)
2. Tetradecanoyl-CoA + Glycerol 3-phosphate => Coenzyme A + LPA(14:0/0:0); enzyme: BcDNA.GH07066 (mino)
3. LPA(14:0/0:0) + Tetradecanoyl-CoA => Coenzyme A + PA(14:0/14:0); enzyme: 1-acyl-sn-glycerol-3-phosphate acyltransferase (Agpat1)
4. Transport: PA(14:0/14:0) [Mitochondrial Outer Membrane] => PA(14:0/14:0) [Mitochondrial Inner Membrane]
5. PA(14:0/14:0) + Cytidine triphosphate => CDP-DG(14:0/14:0) + Pyrophosphate; enzyme: Phosphatidate cytidylyltransferase (CdsA-RA); EC 2.7.7.41
6. CDP-DG(14:0/14:0) + Glycerol 3-phosphate => Cytidine monophosphate + PGP(14:0/14:0); enzyme: CDP-diacylglycerol--glycerol-3-phosphate 3-phosphatidyltransferase (PL D); EC 2.7.8.5
7. Water + PGP(14:0/14:0) => PG(14:0/14:0) + Phosphate; enzyme: Phosphatidylglycerophosphatase and protein-tyrosine phosphatase 1 (PTPMT1)
8. CDP-DG(16:0/20:0) + PG(14:0/14:0) => Cytidine monophosphate + CL(14:0/14:0/16:0/20:0); enzyme: Probable cardiolipin synthase (CMP-forming) (CLS)

Linked pathways:
Glycolysis via Dihydroxyacetone phosphate

Proteins:
Phosphatidate cytidylyltransferase (CdsA-RA, B6IDT4); BcDNA.GH07066 (mino, Q9Y137); 1-acyl-sn-glycerol-3-phosphate acyltransferase (Agpat1, Q9VYJ4); Glycerol-3-phosphate dehydrogenase [NAD(+)], cytoplasmic (Gpdh, Q9VML0); CDP-diacylglycerol--glycerol-3-phosphate 3-phosphatidyltransferase (PL D, Q9VE36); Phosphatidylglycerophosphatase and protein-tyrosine phosphatase 1 (PTPMT1, Q9VCI6); Probable cardiolipin synthase (CMP-forming) (CLS, Q9VBN4)

Metabolites:
CDP-DG(14:0/14:0); CDP-DG(16:0/20:0); CL(14:0/14:0/16:0/20:0); Coenzyme A; Cytidine monophosphate; Cytidine triphosphate; Dihydroxyacetone phosphate; Glycerol 3-phosphate; Hydrogen Ion; LPA(14:0/0:0); NAD; NADH; PA(14:0/14:0); PG(14:0/14:0); PGP(14:0/14:0); Phosphate; Pyrophosphate; Tetradecanoyl-CoA; Water